Biosynthesis of nucleotide sugars - Plasmodium falciparum Dd2
KEGG pathway pfd01250
Organism: Plasmodium falciparum Dd2 (Eukaryotes > Protists > Alveolates > Apicomplexans)
The steps and any description are KEGG's general ones. This genome's genes are matched to them by orthology.
Class: Pathway map

UDP-Glc biosynthesis, Glc => UDP-Glc (module M00549, complete in this genome):
(1) alpha-D-Glucose => alpha-D-Glucose 6-phosphate. ATP + alpha-D-Glucose <=> ADP + alpha-D-Glucose 6-phosphate (R01786, EC 2.7.1.1). Catalysed by hexokinase: PFDG_04244.
(2) alpha-D-Glucose 6-phosphate => D-Glucose 1-phosphate. D-Glucose 1-phosphate <=> alpha-D-Glucose 6-phosphate (R00959, EC 5.4.2.2). Catalysed by phosphoglucomutase: PFDG_03764.
(3) D-Glucose 1-phosphate => UDP-glucose. UTP + D-Glucose 1-phosphate <=> Diphosphate + UDP-glucose (R00289, EC 2.7.7.64). Catalysed by UDP-sugar pyrophosphorylase: PFDG_01194.

UDP-GlcNAc biosynthesis, eukaryotes, Fru-6P => UDP-GlcNAc (module M00892, partly present):
(1) D-Fructose 6-phosphate => D-Glucosamine 6-phosphate. L-Glutamine + D-Fructose 6-phosphate <=> L-Glutamate + D-Glucosamine 6-phosphate (R00768, EC 2.6.1.16). Catalysed by glutamine---fructose-6-phosphate transaminase (isomerizing): PFDG_00688.
(2) D-Glucosamine 6-phosphate => N-Acetyl-D-glucosamine 6-phosphate. Reaction R02058. No gene is listed for this step.
(3) N-Acetyl-D-glucosamine 6-phosphate <=> N-Acetyl-alpha-D-glucosamine 1-phosphate (R08193, EC 5.4.2.3). Catalysed by phosphoacetylglucosamine mutase: PFDG_01162.
(4) N-Acetyl-alpha-D-glucosamine 1-phosphate => UDP-N-acetyl-alpha-D-glucosamine. UTP + N-Acetyl-alpha-D-glucosamine 1-phosphate <=> Diphosphate + UDP-N-acetyl-alpha-D-glucosamine (R00416, EC 2.7.7.23). Catalysed by UDP-N-acetylglucosamine/UDP-N-acetylgalactosamine diphosphorylase: PFDG_02718.

GDP-Man biosynthesis, Man => GDP-Man (module M01015, partly present):
(1) D-Mannose => D-Mannose 6-phosphate. ATP + D-Mannose <=> ADP + D-Mannose 6-phosphate (R01326, EC 2.7.1.1). Catalysed by hexokinase: PFDG_04244.
(2) D-Mannose 6-phosphate => D-Mannose 1-phosphate. Reaction R01818. No gene is listed for this step.
(3) D-Mannose 1-phosphate => GDP-mannose. GTP + D-Mannose 1-phosphate <=> Diphosphate + GDP-mannose (R00885, EC 2.7.7.13). Catalysed by mannose-1-phosphate guanylyltransferase: PFDG_03964.

Further reactions:
* GDP-mannose => GDP-4-dehydro-6-deoxy-D-mannose. GDP-mannose <=> GDP-4-dehydro-6-deoxy-D-mannose + H2O (R00888, EC 4.2.1.47). Catalysed by GDPmannose 4,6-dehydratase: PFDG_03390.
* N-Acetyl-alpha-D-galactosamine 1-phosphate => UDP-N-acetyl-D-galactosamine. UTP + N-Acetyl-alpha-D-galactosamine 1-phosphate <=> Diphosphate + UDP-N-acetyl-D-galactosamine (R10183, EC 2.7.7.83). Catalysed by UDP-N-acetylglucosamine/UDP-N-acetylgalactosamine diphosphorylase: PFDG_02718.
* D-Glucuronate 1-phosphate => UDP-glucuronate. UTP + D-Glucuronate 1-phosphate <=> Diphosphate + UDP-glucuronate (R01381, EC 2.7.7.64). Catalysed by UDP-sugar pyrophosphorylase: PFDG_01194.
* beta-L-Arabinose 1-phosphate => UDP-L-arabinose. UTP + beta-L-Arabinose 1-phosphate <=> Diphosphate + UDP-L-arabinose (R03077, EC 2.7.7.64). Catalysed by UDP-sugar pyrophosphorylase: PFDG_01194.
* alpha-D-Glucose 6-phosphate <=> D-Fructose 6-phosphate (R13199, EC 5.3.1.9). Catalysed by glucose-6-phosphate isomerase: PFDG_01566.
* D-Fructose => D-Fructose 6-phosphate. ATP + D-Fructose <=> ADP + D-Fructose 6-phosphate (R00760, EC 2.7.1.1). Catalysed by hexokinase: PFDG_04244.
* D-Glucosamine => D-Glucosamine 6-phosphate. ATP + D-Glucosamine <=> ADP + D-Glucosamine 6-phosphate (R01961, EC 2.7.1.1). Catalysed by hexokinase: PFDG_04244.

Modules complete in this genome:
* UDP-Glc biosynthesis, Glc => UDP-Glc (M00549)
